AGORA2 Klebsiella pneumoniae subsp rhinoscleris ATCC 13884: Starch and sucrose metabolism
Organism: Klebsiella pneumoniae subsp rhinoscleris ATCC 13884
25 reactions and 29 genes.
Reactions are grouped by the subsystem they have in other AGORA2 strains.

reaction | equation | compartment | EC | gene rule | PMID
1,4-beta-D-Glucan glucohydrolase | cellobiose + Water -> 2 D-glucose | cytoplasm | 3.2.1.21 | WP_004143812.1 or BN1223_RS24530 or BN1223_RS17445 or BN1223_RS09385 | -
beta-glucosidase (methyl-alpha-D-glucoside) | Water + alpha-Methyl-D-glucoside <-> D-glucose + methanol | cytoplasm | 3.2.1.21 | BN1223_RS24530 or BN1223_RS17445 or WP_004143812.1 or BN1223_RS09385 | -
beta-glucosidase | Water + beta-Methylglucoside <-> D-glucose + methanol | cytoplasm | 3.2.1.21 | BN1223_RS09385 or WP_004143812.1 or BN1223_RS24530 or BN1223_RS17445 | -
Sucrose:sucrose 1F-beta-D-fructosyltransferase | 2 Sucrose <-> 1F-beta-D-Fructosylsucrose + D-glucose | cytoplasm | - | BN1223_RS00175 or WP_032451712.1 | -
beta-glucoside kinase, cellobiose kinase | ATP + cellobiose -> 6-Phospho-beta-D-glucosyl-(1,4)-D-glucose + ADP + proton | cytoplasm | - | BN1223_RS05170 or WP_004140667.1 | -
beta-fructofuranosidase | Water + Sucrose 6-phosphate -> D-Fructose + D-Glucose 6-phosphate | cytoplasm | 3.2.1.26 | - | -
alpha,alpha-trehalose-phosphate synthase (UDP-forming) | D-Glucose 6-phosphate + UDPglucose -> proton + alpha,alpha-Trehalose 6-phosphate + UDP | cytoplasm | 2.4.1.15 | BN1223_RS20925 | -
trehalose-6-phosphate hydrolase | Water + alpha,alpha-Trehalose 6-phosphate -> D-Glucose 6-phosphate + D-glucose | cytoplasm | 3.2.1.93 | BN1223_RS12965 | -
trehalose-phosphatase | Water + alpha,alpha-Trehalose 6-phosphate -> hydrogenphosphate + Trehalose | cytoplasm | 3.1.3.12 | BN1223_RS20930 | -
maltose trehalose isomerase | Trehalose <-> Maltose | cytoplasm | 5.4.99.16 | BN1223_RS16975 | -
Amylomaltase (maltotriose) | Maltose + maltotriose -> D-glucose + Maltotetraose | cytoplasm | 2.4.1.25 | BN1223_RS13260 | -
Amylomaltase (maltotetraose) | Maltose + Maltotetraose -> D-glucose + maltopentaose | cytoplasm | 2.4.1.25 | BN1223_RS13260 | -
Amylomaltase (maltopentaose) | Maltose + maltopentaose -> D-glucose + Maltohexaose | cytoplasm | 2.4.1.25 | BN1223_RS13260 | -
Amylomaltase (maltohexaose) | Maltose + Maltohexaose -> D-glucose + maltoheptaose | cytoplasm | 2.4.1.25 | BN1223_RS13260 | -
Maltodextrin phosphorylase (maltoheptaose) | maltoheptaose + hydrogenphosphate <-> D-Glucose 1-phosphate + Maltohexaose | cytoplasm | 2.4.1.1 | WP_020953310.1 or BN1223_RS13255 | -
3 phospho D glyceroyl phosphate alpha D glucose 1 phosphate 6 phosphotransferase | 3-Phospho-D-glyceroyl phosphate + D-Glucose 1-phosphate <-> 3-Phospho-D-glycerate + Alpha-D-Glucose 1,6-bisphosphate | cytoplasm | - | BN1223_RS25055 or WP_004146261.1 | -
Maltodextrin phosphorylase (maltopentaose) | maltopentaose + hydrogenphosphate <-> D-Glucose 1-phosphate + Maltotetraose | cytoplasm | 2.4.1.1 | WP_020953310.1 or BN1223_RS13255 | -
Maltodextrin phosphorylase (maltohexaose) | Maltohexaose + hydrogenphosphate <-> D-Glucose 1-phosphate + maltopentaose | cytoplasm | 2.4.1.1 | WP_020953310.1 or BN1223_RS13255 | -
Alpha-Glucosidase | Water + Maltose -> 2 D-glucose | cytoplasm | 3.2.1.20 | BN1223_RS00755 | -
maltose O-acetyltransferase | Acetyl-CoA + Maltose <-> Acetyl-maltose + Coenzyme A | cytoplasm | 2.3.1.79 | WP_032451750.1 or BN1223_RS03140 | -
Alpha, Alpha-Trehalase | Water + Trehalose -> 2 D-glucose | cytoplasm | 3.2.1.28 | BN1223_RS20440 or BN1223_RS14825 | -
glycogen synthase (ADPGlc) | ADP alpha-D-glucoside(2-) -> ADP + Glycogen + proton | cytoplasm | 2.4.1.21 | BN1223_RS15200 | -
glycogen phosphorylase | Glycogen + hydrogenphosphate -> D-Glucose 1-phosphate | cytoplasm | - | WP_020953310.1 or BN1223_RS13255 or BN1223_RS15205 or WP_002920561.1 | -
maltose-6-phosphate hydrolase | Water + Maltose 6-phosphate -> D-Glucose 6-phosphate + D-glucose | cytoplasm | 3.2.1.122 | BN1223_RS16040 or BN1223_RS15415 or BN1223_RS11505 | -
UDPglucose Pyrophosphohydrolase | Water + UDPglucose -> D-Glucose 1-phosphate + 2 proton + UMP | cytoplasm | 3.6.1.45, 3.6.1.8, 3.6.1.9 | BN1223_RS03245 | -

Genes: BN1223_RS13260, WP_004143812.1, BN1223_RS24530, BN1223_RS17445, BN1223_RS09385, BN1223_RS05170, WP_004140667.1, BN1223_RS25055, WP_004146261.1, WP_020953310.1, BN1223_RS13255, BN1223_RS15205, WP_002920561.1, BN1223_RS15200, BN1223_RS00755, BN1223_RS16040, BN1223_RS15415, BN1223_RS11505, WP_032451750.1, BN1223_RS03140, BN1223_RS16975, BN1223_RS00175, WP_032451712.1, BN1223_RS12965, BN1223_RS20930, BN1223_RS20925, BN1223_RS20440, BN1223_RS14825, BN1223_RS03245